Pathway: Chloroalkane and chloroalkene degradation - Polynucleobacter sp. SHI8
KEGG pathway poln00625
Organism: Polynucleobacter sp. SHI8 (Prokaryotes > Bacteria > Betaproteobacteria > Polynucleobacter)
Projected from a reference pathway through KEGG orthologs, so not all of it need apply to this organism.
Only part of this genome's gene assignments is listed here.
Class: Metabolism > Xenobiotics biodegradation and metabolism

Reactions:
Chloroacetic acid => Glycolate. Chloroacetic acid + H2O <=> Glycolate + Hydrochloric acid (R05287, EC 3.8.1.2). Catalysed by 2-haloacid dehalogenase: dheII (PSHI8_16700).
